Fatty acid elongation in Geodermatophilus chilensis
Subsystem of 2035835.0 (lanl/friendlyNets), a genome-scale metabolic model of Geodermatophilus chilensis. It holds 14 reactions and 32 genes.
The model file names no subsystems; reactions are grouped by the subsystem or pathway that their identifiers have in BiGG, VMH, KEGG or MetaCyc, so a group may be only a fragment of its pathway.

1. Hexanoyl-CoA:acetyl-CoA C-acyltransferase, EC 2.3.1.16
   Hexanoyl-CoA + Acetyl-CoA <-> 3-Oxooctanoyl-CoA + CoA  (cytosol)
   Genes: WP_100497410.1 or WP_100497418.1 or WP_100497441.1 or WP_100500755.1 or WP_269799561.1 or WP_100499215.1 or WP_100498968.1 or WP_100500180.1 or WP_100499040.1 or WP_100499796.1 or WP_100497617.1

2. (S)-Hydroxydecanoyl-CoA hydro-lyase, EC 4.2.1.17, 4.2.1.74
   (S)-Hydroxydecanoyl-CoA <-> (2E)-Decenoyl-CoA + H2O  (cytosol)
   Genes: WP_100500179.1 or WP_232806712.1 or WP_100497470.1 or WP_100500257.1 or WP_100501024.1 or WP_100497695.1 or WP_100498939.1 or WP_100499094.1 or WP_100499201.1 or WP_100500153.1 or WP_100500574.1 or WP_100501735.1 or WP_100498231.1 or WP_100501772.1

3. (S)-3-Hydroxydodecanoyl-CoA hydro-lyase, EC 4.2.1.17, 4.2.1.74
   (S)-3-Hydroxydodecanoyl-CoA <-> H2O + (2E)-Dodecenoyl-CoA  (cytosol)
   Genes: WP_100500179.1 or WP_232806712.1 or WP_100497470.1 or WP_100500257.1 or WP_100501024.1 or WP_100497695.1 or WP_100498939.1 or WP_100499094.1 or WP_100499201.1 or WP_100500153.1 or WP_100500574.1 or WP_100501735.1 or WP_100498231.1 or WP_100501772.1

4. (S)-3-Hydroxyhexadecanoyl-CoA hydro-lyase, EC 4.2.1.17, 4.2.1.74
   (S)-3-Hydroxyhexadecanoyl-CoA <-> (2E)-Hexadecenoyl-CoA + H2O  (cytosol)
   Genes: WP_100500179.1 or WP_232806712.1 or WP_100497470.1 or WP_100500257.1 or WP_100501024.1 or WP_100497695.1 or WP_100498939.1 or WP_100499094.1 or WP_100499201.1 or WP_100500153.1 or WP_100500574.1 or WP_100501735.1 or WP_100498231.1 or WP_100501772.1

5. Octanoyl-CoA:acetyl-CoA C-acyltransferase, EC 2.3.1.16
   Acetyl-CoA + Octanoyl-CoA <-> 3-Oxodecanoyl-CoA + CoA  (cytosol)
   Genes: WP_100497410.1 or WP_100497418.1 or WP_100497441.1 or WP_100500755.1 or WP_269799561.1 or WP_100499215.1 or WP_100498968.1 or WP_100500180.1 or WP_100499040.1 or WP_100499796.1 or WP_100497617.1 or WP_100497410.1 or WP_100497418.1 or WP_100497441.1 or WP_100500755.1 or WP_269799561.1 or WP_100499215.1 or WP_100498968.1 or WP_100500180.1 or WP_100499040.1 or WP_100499796.1 or WP_100497617.1

6. myristoyl-CoA:acetylCoA C-myristoyltransferase, EC 2.3.1.155, 2.3.1.16
   Acetyl-CoA + Myristoyl-CoA <-> 3-Oxopalmitoyl-CoA + CoA  (cytosol)
   Genes: WP_100497410.1 or WP_100497418.1 or WP_100497441.1 or WP_100500755.1 or WP_269799561.1 or WP_100499215.1 or WP_100498968.1 or WP_100500180.1 or WP_100499040.1 or WP_100499796.1 or WP_100497617.1

7. (S)-Hydroxyoctanoyl-CoA hydro-lyase, EC 4.2.1.17, 4.2.1.74
   (S)-Hydroxyoctanoyl-CoA <-> H2O + (2E)-Octenoyl-CoA  (cytosol)
   Genes: WP_100500179.1 or WP_232806712.1 or WP_100497470.1 or WP_100500257.1 or WP_100501024.1 or WP_100497695.1 or WP_100498939.1 or WP_100499094.1 or WP_100499201.1 or WP_100500153.1 or WP_100500574.1 or WP_100501735.1 or WP_100498231.1 or WP_100501772.1

8. Decanoyl-CoA:acetyl-CoA C-acyltransferase, EC 2.3.1.16
   Acetyl-CoA + Decanoyl-CoA <-> 3-Oxododecanoyl-CoA + CoA  (cytosol)
   Genes: WP_100497410.1 or WP_100497418.1 or WP_100497441.1 or WP_100500755.1 or WP_269799561.1 or WP_100499215.1 or WP_100498968.1 or WP_100500180.1 or WP_100499040.1 or WP_100499796.1 or WP_100497617.1 or WP_100497410.1 or WP_100497418.1 or WP_100497441.1 or WP_100500755.1 or WP_269799561.1 or WP_100499215.1 or WP_100498968.1 or WP_100500180.1 or WP_100499040.1 or WP_100499796.1 or WP_100497617.1

9. (S)-Hydroxyhexanoyl-CoA:NAD+ oxidoreductase, EC 1.1.1.211, 1.1.1.35
   (S)-Hydroxyhexanoyl-CoA + NAD <-> 3-Oxohexanoyl-CoA + NADH + H+  (cytosol)
   Genes: WP_100501027.1 or WP_100500179.1 or WP_100501732.1 or WP_100501028.1 or WP_100500154.1

10. butanoyl-CoA:acetyl-CoA C-butanoyltransferase, EC 2.3.1.16, 2.3.1.9
   Acetyl-CoA + Butyryl-CoA <-> CoA + 3-Oxohexanoyl-CoA  (cytosol)
   Genes: WP_100497410.1 or WP_100497418.1 or WP_100497441.1 or WP_100500755.1 or WP_269799561.1 or WP_100499215.1 or WP_100498968.1 or WP_100500180.1 or WP_100499040.1 or WP_100499796.1 or WP_100497617.1 or WP_100497410.1 or WP_100497418.1 or WP_100497441.1 or WP_269799561.1 or WP_100499215.1 or WP_100500400.1 or WP_100498968.1 or WP_100499040.1 or WP_100499796.1 or WP_232806941.1 or WP_100497617.1

11. Palmitoyl-CoA hydrolase, EC 3.1.2.2, 3.1.2.22
   H2O + Palmitoyl-CoA -> CoA + H+ + Palmitate  (cytosol)
   Genes: WP_100498506.1

12. (S)-3-Hydroxytetradecanoyl-CoA hydro-lyase, EC 4.2.1.17, 4.2.1.74
   (S)-3-Hydroxytetradecanoyl-CoA <-> H2O + (2E)-Tetradecenoyl-CoA  (cytosol)
   Genes: WP_100500179.1 or WP_232806712.1 or WP_100497470.1 or WP_100500257.1 or WP_100501024.1 or WP_100497695.1 or WP_100498939.1 or WP_100499094.1 or WP_100499201.1 or WP_100500153.1 or WP_100500574.1 or WP_100501735.1 or WP_100498231.1 or WP_100501772.1

13. (S)-Hydroxyhexanoyl-CoA hydro-lyase, EC 4.2.1.-, 4.2.1.17, 4.2.1.74
   (S)-Hydroxyhexanoyl-CoA <-> H2O + (2E)-Hexenoyl-CoA  (cytosol)
   Genes: WP_100500179.1 or WP_232806712.1 or WP_100497470.1 or WP_100500257.1 or WP_100501024.1 or WP_100497695.1 or WP_100498939.1 or WP_100499094.1 or WP_100499201.1 or WP_100500153.1 or WP_100500574.1 or WP_100501735.1 or WP_100498231.1 or WP_100501772.1

14. Lauroyl-CoA:acetyl-CoA C-acyltransferase, EC 2.3.1.16
   Acetyl-CoA + Lauroyl-CoA <-> 3-Oxotetradecanoyl-CoA + CoA  (cytosol)
   Genes: WP_100497410.1 or WP_100497418.1 or WP_100497441.1 or WP_100500755.1 or WP_269799561.1 or WP_100499215.1 or WP_100498968.1 or WP_100500180.1 or WP_100499040.1 or WP_100499796.1 or WP_100497617.1 or WP_100497410.1 or WP_100497418.1 or WP_100497441.1 or WP_100500755.1 or WP_269799561.1 or WP_100499215.1 or WP_100498968.1 or WP_100500180.1 or WP_100499040.1 or WP_100499796.1 or WP_100497617.1

Genes: WP_100497410.1, WP_100497418.1, WP_100497441.1, WP_100500755.1, WP_269799561.1, WP_100499215.1, WP_100498968.1, WP_100500180.1, WP_100499040.1, WP_100499796.1, WP_100497617.1, WP_100500179.1, WP_232806712.1, WP_100497470.1, WP_100500257.1, WP_100501024.1, WP_100497695.1, WP_100498939.1, WP_100499094.1, WP_100499201.1, WP_100500153.1, WP_100500574.1, WP_100501735.1, WP_100498231.1, WP_100501772.1, WP_100501027.1, WP_100501732.1, WP_100501028.1, WP_100500154.1, WP_100498506.1, WP_100500400.1, WP_232806941.1